AGORA2 Rahnella aquatilis HX2: Reactions with no subsystem
Organism: Rahnella aquatilis HX2
25 reactions and 14 genes.

1. ATP synthase (four protons for one ATP), periplasmatic
   ADP [cytosol] + 4 H+ [periplasm] + phosphate [cytosol] -> ATP [cytosol] + H2O [cytosol] + 3 H+ [cytosol]

2. cytochrome oxidase bd (ubiquinol-8: 2 protons), periplasmatic
   2 H+ [cytosol] + 0.5 O2 [cytosol] + Ubiquinol-8 [cytosol] -> H2O [cytosol] + 2 H+ [periplasm] + Ubiquinone-8 [cytosol]

3. formate dehydrogenase (quinone-8: 2 protons), periplasmatic
   Formate [cytosol] + 3 H+ [cytosol] + Ubiquinone-8 [cytosol] -> CO2 [cytosol] + 2 H+ [periplasm] + Ubiquinol-8 [cytosol]

4. FMNH2-dependent monooxygenase, EC 1.14.14.5
   Reduced FMN + Isethionic acid + O2 -> FMN + glycolaldehyde + H2O + H+ + Sulfite  (cytosol)
   Genes: Q7S_RS07435 or Q7S_RS11250
   MetaNetX MNXR82815

5. FMNH2-dependent monooxygenase (methanesulfonate), EC 1.14.14.34, 1.14.14.5, 1.14.14.
   Reduced FMN + methanesulfonate + O2 -> formaldehyde + FMN + H2O + H+ + Sulfite  (cytosol)
   Genes: Q7S_RS07435 or Q7S_RS11250
   MetaNetX MNXR82816

6. FMNH2-dependent monooxygenase (ethanesulfonate)
   ethanesulfonate + Reduced FMN + O2 -> Acetaldehyde + FMN + H2O + H+ + Sulfite  (cytosol)
   Genes: Q7S_RS07435 or Q7S_RS11250
   MetaNetX MNXR82817

7. FMNH2-dependent monooxygenase (butanesulfonate), EC 1.14.14.5
   butanesulfonate + Reduced FMN + O2 -> Butanal + FMN + H2O + H+ + Sulfite  (cytosol)
   Genes: Q7S_RS11250 or Q7S_RS07435
   MetaNetX MNXR82818

8. FMN-dependent monooxygenase (hexanesulfonate)
   Reduced FMN + hexanesulfonate + O2 -> FMN + H2O + H+ + hexanal + Sulfite  (cytosol)
   Genes: Q7S_RS07435 or Q7S_RS11250
   MetaNetX MNXR94327

9. FMNH2-dependent monooxygenase (sulfoacetate)
   Reduced FMN + O2 + sulfoacetate -> FMN + glyoxylate + H2O + H+ + Sulfite  (cytosol)
   Genes: Q7S_RS07435 or Q7S_RS11250
   MetaNetX MNXR82820

10. frdo, EC 1.18.1.2
   Reduced ferredoxin + NADP+ -> Oxidized ferredoxin + H+ + NADPH  (cytosol)
   Genes: Q7S_RS21865

11. hydrogenase (ubiquinone-8: 2 protons), periplasmatic
   Hydrogen [cytosol] + 2 H+ [cytosol] + Ubiquinone-8 [cytosol] -> 2 H+ [periplasm] + Ubiquinol-8 [cytosol]

12. NADH dehydrogenase (ubiquinone-8 ), EC 1.6.5.3
   H+ + NADH + Ubiquinone-8 -> NAD+ + Ubiquinol-8  (cytosol)
   Genes: Q7S_RS14660
   MetaNetX MNXR83430

13. NADH dehydrogenase (ubiquinone-8 & 3.5 protons), periplasmatic
   4.5 H+ [cytosol] + NADH [cytosol] + Ubiquinone-8 [cytosol] -> 3.5 H+ [periplasm] + NAD+ [cytosol] + Ubiquinol-8 [cytosol]

14. Nitrate reductase (Ubiquinol-8), periplasmatic
   2 H+ [cytosol] + Nitrate [cytosol] + Ubiquinol-8 [cytosol] -> H2O [cytosol] + 2 H+ [periplasm] + Nitrite [cytosol] + Ubiquinone-8 [cytosol]

15. nitrite Reductase (NADH), EC 1.7.1.15
   5 H+ + 3 NADH + Nitrite -> 2 H2O + 3 NAD+ + Ammonium  (cytosol)
   Genes: Q7S_RS01360 and Q7S_RS11980 and Q7S_RS01365
   MetaNetX MNXR83471

16. Nitrite reductase (NADP), EC 1.7.1.4
   5 H+ + 3 NADPH + Nitrite -> 2 H2O + 3 NADP+ + Ammonium  (cytosol)
   Genes: Q7S_RS01365 or Q7S_RS01360
   MetaNetX MNXR83472

17. cytochrome oxidase bd (menaquinol-8: 2 protons), periplasmatic
   2 H+ [cytosol] + Menaquinol 8 [cytosol] + 0.5 O2 [cytosol] -> H2O [cytosol] + 2 H+ [periplasm] + Menaquinone 8 [cytosol]

18. NADH dehydrogenase (menaquinone-8 & 0 protons), EC 1.6.5.3
   H+ + Menaquinone 8 + NADH -> Menaquinol 8 + NAD+  (cytosol)
   Genes: Q7S_RS14660
   MetaNetX MNXR83428

19. Dimethyl sulfoxide reductase (Menaquinol 8), EC 1.8.5.3
   Dimethyl sulfoxide + Menaquinol 8 -> Dimethyl sulfide + H2O + Menaquinone 8  (cytosol)
   Genes: (Q7S_RS07070 or Q7S_RS23965) and (Q7S_RS23960 or Q7S_RS07065) and (Q7S_RS07060 or Q7S_RS23955 or Q7S_RS07055)
   MetaNetX MNXR26703

20. bio1
   0.0030965 10-Formyltetrahydrofolate + 0.0030965 2-Demethylmenaquinone 8 + 0.0030965 5-Methyltetrahydrofolate + 0.0030965 acyl carrier protein + 0.025011 Peptidoglycan polymer (n subunits) + 0.0030965 Adenosylcobalamin + 0.42793 L-alanine + 0.0030965 S-Adenosyl-L-methionine + 0.2467 L-arginine + 0.20083 L-asparagine + 0.20083 L-aspartate + 40.1102 ATP + 0.0030965 calcium(2+) + 0.0030965 Chloride + 0.010648 cardiolipin (tetraoctadecanoyl, n-C18:0) + 0.010648 cardiolipin (14-methyl-hexadecanoyl, anteiso-C17) + 0.010648 cardiolipin (15-methyl-hexadecanoyl, iso-C17) + 0.0030965 CoA + 0.0030965 Co2+ + 0.025011 core oligosaccharide lipid A + 0.084104 CTP + 0.0030965 Cu2+ + 0.076147 L-cysteine + 0.015348 dATP + 0.016693 dCTP + 0.016693 dGTP + DNA replication + 0.02504 dTDP-L-rhamnose + 0.015348 dTTP + 0.0030965 FAD + 0.0030965 Fe2+ + 0.0030965 Fe3+ + 0.21909 L-glutamine + 0.21909 L-glutamate + 0.50987 Glycine + 0.0030965 Reduced glutathione + 0.13541 GTP + 35.5403 H2O + 0.079264 L-histidine + 0.2418 L-isoleucine + 0.0030965 potassium + 0.02504 KDO(2)-lipid IV(A) with laurate + 0.37539 L-leucine + 0.28544 L-lysine + 0.1278 L-methionine + 0.0030965 magnesium + 0.0030965 Mn2+ + 0.0030965 Menaquinone 8 + 0.0030965 NAD+ + 0.0030965 NADP+ + 0.010648 phosphatidylethanolamine (dioctadecanoyl, n-C18:0) + 0.010648 Phosphatidylethanolamine (14-methyl-hexadecanoyl, anteiso-C17) + 0.010648 Phosphatidylethanolamine (15-methyl-hexadecanoyl, iso-C17) + 0.010648 Phosphatidylglycerol (dioctadecanoyl, n-C18:0) + 0.010648 Phosphatidylglycerol (14-methyl-hexadecanoyl, anteiso-C17) + 0.010648 Phosphatidylglycerol (15-methyl-hexadecanoyl, iso-C17) + 0.15452 L-phenylalanine + 0.0030965 Protoheme + 0.18435 L-proline + Protein biosynthesis + 0.0030965 Putrescine + 0.0030965 Pyridoxal 5-phosphate + 0.0030965 Ubiquinone-8 + 0.0030965 Riboflavin + RNA transcription + 0.17946 L-serine + 0.0030965 Siroheme + 0.0030965 sulfate + 0.0030965 Spermidine + 0.0030965 5,6,7,8-Tetrahydrofolate + 0.0030965 Thiamine diphosphate + 0.21107 L-threonine + 0.047202 L-tryptophan + 0.12068 L-tyrosine + 0.025011 Undecaprenyl diphosphate + 0.090832 UTP + 0.35223 L-valine + 0.0030965 Zinc -> 0.025011 Peptidoglycan polymer (n-1 subunits) + 40 ADP + 0.0030965 apoprotein + Produced biomass + 0.0030965 Cobinamide + 0.0030965 5,6-Dimethylbenzimidazole + 40 H+ + 39.9969 phosphate + 0.4846 Diphosphate  (cytosol)

21. Nitrate reductase (Menaquinol-8), periplasmatic
   2 H+ [cytosol] + Menaquinol 8 [cytosol] + Nitrate [cytosol] -> H2O [cytosol] + 2 H+ [periplasm] + Menaquinone 8 [cytosol] + Nitrite [cytosol]

22. Trimethylamine N-oxide reductase (menaquinol 8), EC 1.6.6.9
   H+ + Menaquinol 8 + Trimethylamine N-oxide -> H2O + Menaquinone 8 + trimethylamine  (cytosol)
   Genes: (Q7S_RS23960 or Q7S_RS07065) and (Q7S_RS07070 or Q7S_RS23965) and (Q7S_RS07060 or Q7S_RS23955 or Q7S_RS07055)
   MetaNetX MNXR26708

23. Dimethyl sulfoxide reductase (Demethylmenaquinol 8), EC 1.8.5.3
   2-Demethylmenaquinol 8 + Dimethyl sulfoxide -> 2-Demethylmenaquinone 8 + Dimethyl sulfide + H2O  (cytosol)
   Genes: (Q7S_RS23960 or Q7S_RS07065) and (Q7S_RS23965 or Q7S_RS07070) and (Q7S_RS07060 or Q7S_RS07055 or Q7S_RS23955)
   MetaNetX MNXR26772

24. NADH dehydrogenase (demethylmenaquinone-8 & 0 protons), EC 1.6.5.3
   2-Demethylmenaquinone 8 + H+ + NADH -> 2-Demethylmenaquinol 8 + NAD+  (cytosol)
   Genes: Q7S_RS14660
   MetaNetX MNXR26765

25. Trimethylamine N-oxide reductase (demethylmenaquinol 8), EC 1.6.6.9
   2-Demethylmenaquinol 8 + H+ + Trimethylamine N-oxide -> 2-Demethylmenaquinone 8 + H2O + trimethylamine  (cytosol)
   Genes: (Q7S_RS23955 or Q7S_RS07055 or Q7S_RS07060) and (Q7S_RS07070 or Q7S_RS23965) and (Q7S_RS23960 or Q7S_RS07065)
   MetaNetX MNXR26771